Lipopolysaccharide biosynthesis in an organism or community that the file does not name
Subsystem of MegaModel for ASV00325;seqs=72251;samples=398 from 1 members (ModelSEED/MicrobiomeNotebooks), a genome-scale metabolic model of an organism or community that the file does not name. It holds 4 reactions and 3 genes.
The model file names no subsystems; reactions are grouped by the subsystem or pathway that their identifiers have in BiGG, VMH, KEGG or MetaCyc, so a group may be only a fragment of its pathway.

1. 3-deoxy-D-manno-octulosonic acid transferase, EC 2.4.99.13
   CMP-3-deoxy-D-manno-octulosonate + KDO-lipid IV(A) <-> CMP + KDO(2)-lipid IV(A) + proton  (cytosol)
   Genes: ADH74_RS02940

2. 3-deoxy-D-manno-octulosonic-acid 8-phosphate synthease, reversible, EC 2.5.1.55
   D-Arabinose 5-phosphate + Water + Phosphoenolpyruvate <-> 3-Deoxy-D-manno-octulosonate 8-phosphate + hydrogenphosphate  (cytosol)
   Genes: ADH74_RS05450

3. sedoheptulose 7-phosphate isomerase (reversible), EC 5.3.1.-
   Sedoheptulose 7-phosphate <-> D-Glycero-D-manno-heptose 7-phosphate  (cytosol)

4. dTDP-4-dehydrorhamnose reductase, reversible, EC 1.1.1.133
   dTDP-4-dehydro-6-deoxy-L-mannose(2-) + proton + Nicotinamide adenine dinucleotide phosphate - reduced <-> dTDP-L-rhamnose + Nicotinamide adenine dinucleotide phosphate  (cytosol)
   Genes: ADH74_RS06765

Genes: ADH74_RS02940, ADH74_RS05450, ADH74_RS06765